Pathway: ABC transporters - Chlamydia trachomatis L2b/795
KEGG pathway ctlb02010
Organism: Chlamydia trachomatis L2b/795 (Prokaryotes > Bacteria > Chlamydiota > Chlamydia)
The steps and any description are KEGG's general ones. This genome's genes are matched to them by orthology.
Class: Environmental Information Processing > Membrane transport

Interactions and regulation (reference wiring, genes placed by orthology)
L-Arginine is linked to L2B795_00395 [artJ] (relation type not given).
Lipoprotein is linked to the complex of L2B795_00156 [lolD] + L2B795_00155 [lolC_E_F] (relation type not given).
L-Arginine/L-Lysine/L-Histidine is linked to the complex of L2B795_00131 [artQ] + L2B795_00132 [artR] (relation type not given).
Lipopolysaccharide is linked to the complex of L2B795_00687 [lptB] + L2B795_00892 [lptG] + L2B795_00893 [lptF] (relation type not given).
Oligopeptide is linked to the complex of L2B795_00203 [oppF] + L2B795_00204 [oppD] + L2B795_00202 [oppC] + L2B795_00201 [oppB] + L2B795_00200 [oppA] (relation type not given).
Zinc cation is linked to the complex of L2B795_00432 [znuC] + L2B795_00433 [znuB] + L2B795_00431 [znuA] (relation type not given).
Zinc cation/Manganese/Fe2+ is linked to the complex of L2B795_00071 [troB] + L2B795_00073 [troD] + L2B795_00072 [troC] + L2B795_00070 [troA] (relation type not given).
Biotin is linked to L2B795_00372 [bioY] (relation type not given).
Biotin is linked to L2B795_00372 [bioY] (relation type not given).

Genes
L2B795_00395: putative ABC transporter arginine-biding protein [K09996]
L2B795_00131: amino acid ABC transporter permease [K17077]
L2B795_00132: putative amino-acid ABC transporter ATP-binding protein YecC [K23060; EC 7.4.2.1]
L2B795_00200: oligopeptide ABC transporter substrate-binding protein OppA [K15580]
L2B795_00201: oligopeptide transporter permease [K15581]
L2B795_00202: oligopeptide ABC transporter permease OppC [K15582]
L2B795_00204: dipeptide transporter ATP-binding subunit [K15583]
L2B795_00203: oligopeptide transporter ATP-binding component [K10823]
L2B795_00431: high-affinity zinc transporter periplasmic component [K09815]
L2B795_00433: high-affinity zinc transporter membrane component [K09816]
L2B795_00432: hemin importer ATP-binding subunit [K09817; EC 7.2.2.20]
L2B795_00070: high-affinity zinc transporter periplasmic component [K11707]
L2B795_00072: high-affinity zinc transporter membrane component [K11708]
L2B795_00073: anchored repeat-type ABC transporter, permease subunit [K11709]
L2B795_00071: manganese/iron transporter ATP-binding protein [K11710; EC 7.2.2.5]
L2B795_00372: BioY family protein [K03523]
L2B795_00155: outer membrane-specific lipoprotein transporter subunit LolE [K09808]
L2B795_00156: lipoprotein transporter ATP-binding subunit [K09810; EC 7.6.2.-]
L2B795_00893: putative permeases [K07091]
L2B795_00892: putative permeases [K11720]
L2B795_00687: lipopolysaccharide ABC transporter ATP-binding protein [K06861; EC 7.5.2.5]
